SRR9206302.asm1 (Gibbons-Lab/2021_microbiome_course_data): Riboflavin metabolism
Organism: an organism or community that the file does not name
3 reactions and 4 genes.
The model file names no subsystems; reactions are grouped by the subsystem or pathway that their identifiers have in BiGG, VMH, KEGG or MetaCyc, so a group may be only a fragment of its pathway.

1. Acid phosphatase (FMN), EC 3.1.3.102, 3.1.3.2
   FMN C17H19N4O9P + H2O → Phosphate + Riboflavin C17H20N4O6  (cytosol)
   Genes: k141_47_55 or k141_53_166
   Rhea 35587, 35588; KEGG R00548; MetaNetX MNXR95393

2. GTP cyclohydrolase II
   GTP + 3 H2O → 2 5 Diamino 6 hydroxy 4 5 phosphoribosylamino pyrimidine + Formate + 2 H+ + Diphosphate  (cytosol)
   Genes: k141_17_145
   MetaNetX MNXR100454

3. Diaminohydroxyphosphoribosylaminopyrimidine deaminase
   2 5 Diamino 6 hydroxy 4 5 phosphoribosylamino pyrimidine + H2O + H+ → 5-Amino-6-(5'-phosphoribosylamino)uracil + Ammonium  (cytosol)
   Genes: k141_51_35
   MetaNetX MNXR97430